Nucleotide salvage pathway in Staphylococcus aureus subsp aureus CIG2018
Subsystem of AGORA2 Staphylococcus aureus subsp aureus CIG2018, a genome-scale metabolic model of Staphylococcus aureus subsp aureus CIG2018, version 2.01. It holds 4 reactions and 4 genes.

1. Adenine Phosphoribosyltransferase (ADPT), EC 2.4.2.7, 2.4.2.8
   Adenine + 5-Phospho-alpha-D-ribose 1-diphosphate => AMP + Diphosphate  (cytosol)
   Genes: DH52_RS14080

2. Guanine Phosphoribosyltransferase (GUAPRT), EC 2.4.2.22, 2.4.2.7, 2.4.2.8
   Guanine + 5-Phospho-alpha-D-ribose 1-diphosphate => GMP + Diphosphate  (cytosol)
   Genes: DH52_RS08005

3. Hypoxanthine Phosphoribosyltransferase (Hypoxanthine) (HXPRT), EC 2.4.2.8
   Hypoxanthine + 5-Phospho-alpha-D-ribose 1-diphosphate => IMP + Diphosphate  (cytosol)
   Genes: DH52_RS08005

4. uracil phosphoribosyltransferase (UPPRT), EC 2.4.2.9
   5-Phospho-alpha-D-ribose 1-diphosphate + uracil => Diphosphate + UMP  (cytosol)
   Genes: (DH52_RS17445 or DH52_RS11660) and DH52_RS11660

Genes: DH52_RS14080, DH52_RS08005, DH52_RS17445, DH52_RS11660